One subsystem of KBase model GCF_000284035.1, a genome-scale metabolic model of Nocardia cyriacigeorgica GUH-2: 5 reactions and 6 genes.
The model file names no subsystems; reactions are grouped by the subsystem or pathway that their identifiers have in BiGG, VMH, KEGG or MetaCyc, so a group may be only a fragment of its pathway.

reaction | equation | compartment | EC | gene rule | PMID
maltose glucohydrolase | H2O + Maltose => 2 D-Glucose | cytosol | 3.2.1.20 | NOCYR_RS06655 | -
ATP:alpha-D-glucose-1-phosphate adenylyltransferase | ATP + Glucose-1-phosphate <=> PPi + ADPglucose | cytosol | 2.7.7.27 | NOCYR_RS22310 | -
cellobiose glucohydrolase | H2O + CELB => 2 beta-D-Glucose | cytosol | 3.2.1.21 | NOCYR_RS14010 and NOCYR_RS13530 | -
Trehalose-6-phosphate phosphohydrolase | H2O + Trehalose 6-phosphate => Phosphate + TRHL | cytosol | 3.1.3.12 | NOCYR_RS14530 and NOCYR_RS02320 | -
cellobiose glucohydrolase | H2O + CELB => 2 D-Glucose | cytosol | 3.2.1.21, 3.2.1.74 | NOCYR_RS14010 and NOCYR_RS13530 | -

Genes: NOCYR_RS06655, NOCYR_RS22310, NOCYR_RS14010, NOCYR_RS13530, NOCYR_RS14530, NOCYR_RS02320

Subsystem: Starch and sucrose metabolism